KBase model GCF_000025885.1: Pyrimidine metabolism
Organism: Aminobacterium colombiense DSM 12261
35 reactions and 23 genes.
The model file names no subsystems; reactions are grouped by the subsystem or pathway that their identifiers have in BiGG, VMH, KEGG or MetaCyc, so a group may be only a fragment of its pathway.

- ATP + CMP + H+ <=> ADP + CDP in the cytosol. ATP:CMP phosphotransferase (EC 2.7.4.14, 2.7.4.25), encoded by cmk [AMICO_RS05570].
- ATP + H+ + dCMP <=> ADP + dCDP in the cytosol. ATP:dCMP phosphotransferase (EC 2.7.4.14, 2.7.4.25), encoded by cmk [AMICO_RS05570].
- H2O + dCMP => Phosphate + Deoxycytidine in the cytosol. 2'-Deoxycytidine 5'-monophosphate phosphohydrolase (EC 3.1.3.-, 3.1.3.5), encoded by AMICO_RS08020.
- H2O + H+ + Deoxycytidine => NH3 + Deoxyuridine in the cytosol. Deoxycytidine aminohydrolase (EC 3.5.4.14, 3.5.4.5), encoded by AMICO_RS03810.
- Phosphate + Deoxyuridine <=> Uracil + deoxyribose-1-phosphate in the cytosol. deoxyuridine:orthophosphate 2-deoxy-D-ribosyltransferase (EC 2.4.2.1, 2.4.2.23, 2.4.2.3), encoded by AMICO_RS05185 or AMICO_RS05180.
- Uracil + ribose-5-phosphate => H2O + Pseudouridine 5'-phosphate in the cytosol. uracil hydro-lyase (adding D-ribose 5-phosphate;pseudouridine-5'-phosphate-forming) (EC 3.2.-.-, 4.2.1.70), encoded by (truA [AMICO_RS03325] and truB [AMICO_RS04960]) or (AMICO_RS01875 and AMICO_RS04915 and AMICO_RS05575).
- Uracil + PRPP => PPi + H+ + UMP in the cytosol. UMP:diphosphate phospho-alpha-D-ribosyltransferase (EC 2.4.2.9), encoded by pyrR [AMICO_RS08175] and pyrR [AMICO_RS05415] and upp [AMICO_RS04500].
- H2O + UMP => Phosphate + Uridine in the cytosol. Uridine 5'-monophosphate phosphohydrolase (EC 3.1.3.5), encoded by AMICO_RS08020.
- Phosphate + Uridine <=> Uracil + Ribose 1-phosphate in the cytosol. Uridine:phosphate alpha-D-ribosyltransferase (EC 2.4.2.2, 2.4.2.3), encoded by AMICO_RS05180.
- Phosphate + Cytidine <=> Cytosine + Ribose 1-phosphate in the cytosol. Cytidine:orthophosphate alpha-D-ribosyltransferase (EC 2.4.2.2), encoded by AMICO_RS05180.
- GTP + Uridine <=> GDP + H+ + UMP in the cytosol. GTP:uridine 5'-phosphotransferase (EC 2.7.1.48), encoded by AMICO_RS02150.
- ATP + Uridine <=> ADP + H+ + UMP in the cytosol. ATP:uridine 5'-phosphotransferase (EC 2.7.1.48), encoded by AMICO_RS02150.
- ITP + Uridine <=> H+ + IDP + UMP in the cytosol. ITP:uridine 5'-phosphotransferase (EC 2.7.1.48), encoded by AMICO_RS02150.
- ITP + Cytidine <=> CMP + H+ + IDP in the cytosol. ITP:cytidine 5'-phosphotransferase (EC 2.7.1.48), encoded by cmk [AMICO_RS05570].
- ATP + H+ + UMP => ADP + UDP in the cytosol. ATP:UMP phosphotransferase (EC 2.7.4.14, 2.7.4.22, 2.7.4.4), no gene assigned.
- H2O + S-Dihydroorotate <=> H+ + N-Carbamoyl-L-aspartate in the cytosol. (S)-Dihydroorotate amidohydrolase (EC 3.5.2.3), encoded by AMICO_RS08165.
- H2O + CMP => Phosphate + Cytidine in the cytosol. Cytidine-5'-monophosphate phosphohydrolase (EC 3.1.3.5, 3.1.3.91), encoded by AMICO_RS08020.
- GTP + Cytidine <=> GDP + CMP + H+ in the cytosol. GTP:cytidine 5'-phosphotransferase (EC 2.7.1.-, 2.7.1.48), encoded by AMICO_RS02150.
- ATP + Cytidine <=> ADP + CMP + H+ in the cytosol. ATP:cytidine 5'-phosphotransferase (EC 2.7.1.-, 2.7.1.213, 2.7.1.48), encoded by AMICO_RS02150.
- UTP + Cytidine <=> UDP + CMP + H+ in the cytosol. UTP:cytidine 5'-phosphotransferase (EC 2.7.1.48), encoded by AMICO_RS02150.
- H2O + H+ + Cytidine => NH3 + Uridine in the cytosol. Cytidine aminohydrolase (EC 3.5.4.5), encoded by AMICO_RS03810.
- H2O + ATP + L-Glutamine + UTP => ADP + Phosphate + L-Glutamate + CTP + 2 H+ in the cytosol. UTP:L-glutamine amido-ligase (ADP-forming) (EC 6.3.4.2), encoded by AMICO_RS07515.
- CTP + trdrd => H2O + dCTP + trdox in the cytosol. 2'-Deoxyuridine 5'-triphosphate:oxydized-thioredoxin 2'-oxidoreductase (EC 1.17.4.2), encoded by AMICO_RS07985.
- NADPH + H+ + trdox <=> NADP + trdrd in the cytosol. NADPH:oxidized-thioredoxin oxidoreductase (EC 1.6.4.5, 1.8.1.9), encoded by trxB [AMICO_RS03660].
- UTP + trdrd => H2O + dUTP + trdox in the cytosol. 2'-Deoxyuridine 5'-triphosphate:oxydized-thioredoxin 2'-oxidoreductase (EC 1.17.4.2), encoded by AMICO_RS07985.
- H2O + dUTP => PPi + 2 H+ + dUMP in the cytosol. dUTP nucleotidohydrolase (EC 3.6.1.19, 3.6.1.23), encoded by dut [AMICO_RS03530] and dut [AMICO_RS05775].
- H2O + dUMP => Phosphate + Deoxyuridine in the cytosol. 2'-Deoxyuridine 5'-monophosphate phosphohydrolase (EC 3.1.3.5), encoded by AMICO_RS08020 or surE [AMICO_RS05980].
- 5-10-Methylenetetrahydrofolate + dUMP => dTMP + Dihydrofolate in the cytosol. 5,10-Methylenetetrahydrofolate:dUMP C-methyltransferase (EC 2.1.1.45), no gene assigned.
- H2O + dTMP => Phosphate + Thymidine in the cytosol. Thymidylate 5'-phosphohydrolase (EC 3.1.3.35, 3.1.3.5), encoded by AMICO_RS08020.
- ATP + H+ + dTMP <=> ADP + dTDP in the cytosol. ATP:dTMP phosphotransferase (EC 2.7.4.12, 2.7.4.13, 2.7.4.9), encoded by tmk [AMICO_RS05385].
- ATP + NH3 + UTP <=> ADP + Phosphate + CTP + 2 H+ in the cytosol. UTP:ammonia ligase(ADP-forming) (EC 6.3.4.2), encoded by AMICO_RS07515.
- L-Aspartate + Carbamoylphosphate => Phosphate + H+ + N-Carbamoyl-L-aspartate in the cytosol. Carbamoyl-phosphate:L-aspartate carbamoyltransferase (EC 2.1.3.2), encoded by AMICO_RS08170.
- O2 + S-Dihydroorotate => H2O2 + Orotate in the cytosol. (S)-dihydroorotate:fumarate oxidoreductase (EC 1.3.3.1, 1.3.98.1), no gene assigned.
- PRPP + Orotate => PPi + H+ + Orotidylic acid in the cytosol. Orotidine-5'-phosphate:diphosphate phospho-alpha-D-ribosyl-transferase (EC 2.4.2.10), encoded by pyrE [AMICO_RS08145].
- H+ + Orotidylic acid => CO2 + UMP in the cytosol. orotidine-5'-phosphate carboxy-lyase (UMP-forming) (EC 4.1.1.23), encoded by pyrF [AMICO_RS08150].